akk_GCF_018847135.1 (Zhangjyfree/fast-mic-manuscript): 6-hydroxymethyl-dihydropterin diphosphate biosynthesis IV (Plasmodium)
Organism: an organism or community that the file does not name
5 reactions and 1 gene.

1. GTP 7,8-8,9-dihydrolase, EC 3.5.4.16
   H2O + GTP → 2 H+ + Formate + 7,8-Dihydroneopterin 3'-triphosphate  (cytosol)
   Genes: NZ_CP072025_1_111

2. formamidopyrimidine nucleoside triphosphate amidohydrolase, EC 3.5.4.16
   H2O + Formamidopyrimidine nucleoside triphosphate ⇌ H+ + Formate + 2,5-Diaminopyrimidine nucleoside triphosphate  (cytosol)
   Genes: NZ_CP072025_1_111

3. 2,5-Diaminopyrimidine nucleoside triphosphate mutase, EC 3.5.4.16
   2,5-Diaminopyrimidine nucleoside triphosphate ⇌ 2,5-Diamino-6-(5'-triphosphoryl-3',4'-trihydroxy-2'-oxopentyl)- amino-4-oxopyrimidine  (cytosol)
   Genes: NZ_CP072025_1_111

4. 2-Amino-4-hydroxy-6-(erythro-1,2,3-trihydroxypropyl) dihydropteridine triphosphate hydrolase, EC 3.5.4.16
   2,5-Diamino-6-(5'-triphosphoryl-3',4'-trihydroxy-2'-oxopentyl)- amino-4-oxopyrimidine → H2O + 7,8-Dihydroneopterin 3'-triphosphate  (cytosol)
   Genes: NZ_CP072025_1_111

5. GTP 8,9-hydrolase, EC 3.5.4.16
   H2O + GTP → H+ + Formamidopyrimidine nucleoside triphosphate  (cytosol)
   Genes: NZ_CP072025_1_111